One subsystem of EMBL GEMs Escherichia coli O83 H1 str NRG 857C, a genome-scale metabolic model of Escherichia coli O83 H1 str NRG 857C: 23 reactions and 27 genes.
The model file names no subsystems; reactions are grouped by the subsystem or pathway that their identifiers have in BiGG, VMH, KEGG or MetaCyc, so a group may be only a fragment of its pathway.

1. 3-deoxy-D-arabino-heptulosonate 7-phosphate synthetase, EC 2.5.1.54
   D-Erythrose 4-phosphate + H2O + Phosphoenolpyruvate -> 2-Dehydro-3-deoxy-D-arabino-heptonate 7-phosphate + Phosphate  (cytosol)
   Genes: YP_006119032.1 or YP_006120066.1 or YP_006120934.1 or YP_006162195.1

2. 3-dehydroquinate synthase, EC 4.2.3.4
   2-Dehydro-3-deoxy-D-arabino-heptonate 7-phosphate -> 3-Dehydroquinate + Phosphate  (cytosol)
   Genes: YP_006121698.1

3. 3-dehydroquinate dehydratase, irreversible, EC 4.2.1.10
   3-Dehydroquinate -> 3-Dehydroshikimate + H2O  (cytosol)
   Genes: YP_006120054.1

4. Shikimate dehydrogenase, EC 1.1.1.282
   3-Dehydroshikimate + H+ + Nicotinamide adenine dinucleotide phosphate - reduced <-> Nicotinamide adenine dinucleotide phosphate + Shikimate  (cytosol)
   Genes: YP_006120053.1 or YP_006121593.1

5. Shikimate kinase, EC 2.7.1.71
   ATP + Shikimate -> ADP + H+ + Shikimate 5-phosphate  (cytosol)
   Genes: YP_006118726.1 or YP_006121699.1

6. 3-phosphoshikimate 1-carboxyvinyltransferase, EC 2.5.1.19
   Phosphoenolpyruvate + Shikimate 5-phosphate <-> 5-O-(1-Carboxyvinyl)-3-phosphoshikimate + Phosphate  (cytosol)
   Genes: YP_006119189.1

7. Chorismate synthase, EC 4.2.3.5
   5-O-(1-Carboxyvinyl)-3-phosphoshikimate -> Chorismate + Phosphate  (cytosol)
   Genes: YP_006120709.1

8. Anthranilate synthase, EC 4.1.3.27
   Chorismate + L-Glutamine -> Anthranilate + L-Glutamate + H+ + Pyruvate  (cytosol)
   Genes: YP_006119659.1 and YP_006119660.1

9. Anthranilate phosphoribosyltransferase, EC 2.4.2.18
   Anthranilate + 5-Phospho-alpha-D-ribose 1-diphosphate -> Diphosphate + N-(5-Phospho-D-ribosyl)anthranilate  (cytosol)
   Genes: YP_006119078.1 or YP_006119659.1

10. Phosphoribosylanthranilate isomerase (irreversible), EC 5.3.1.24
   N-(5-Phospho-D-ribosyl)anthranilate -> 1-(2-Carboxyphenylamino)-1-deoxy-D-ribulose 5-phosphate  (cytosol)
   Genes: YP_006119658.1

11. Indole-3-glycerol-phosphate synthase, EC 4.1.1.48
   1-(2-Carboxyphenylamino)-1-deoxy-D-ribulose 5-phosphate + H+ -> C'-(3-Indolyl)-glycerol 3-phosphate + CO2 + H2O  (cytosol)
   Genes: YP_006119658.1

12. Tryptophan synthase (indoleglycerol phosphate), EC 4.2.1.20
   C'-(3-Indolyl)-glycerol 3-phosphate + L-Serine -> Glyceraldehyde 3-phosphate + H2O + L-Tryptophan  (cytosol)
   Genes: YP_006119656.1 and YP_006119657.1

13. Tryptophanase (L-tryptophan), EC 4.1.99.1
   H2O + L-Tryptophan <-> Indole + Ammonium + Pyruvate  (cytosol)
   Genes: YP_006122036.1

14. Tryptophan synthase (indole), EC 4.2.1.20
   Indole + L-Serine -> H2O + L-Tryptophan  (cytosol)
   Genes: YP_006119656.1 and YP_006119657.1

15. Tryptophan synthase (indoleglycerol phosphate), EC 4.2.1.20
   C'-(3-Indolyl)-glycerol 3-phosphate -> Glyceraldehyde 3-phosphate + Indole  (cytosol)
   Genes: YP_006119656.1 and YP_006119657.1

16. Phenylalanine transaminase, EC 2.6.1.9
   2-Oxoglutarate + L-Phenylalanine <-> L-Glutamate + Phenylpyruvate  (cytosol)
   Genes: YP_006118911.1 or YP_006119209.1 or YP_006119781.1 or YP_006122088.1 or YP_006122392.1

17. Tyrosine transaminase, EC 2.6.1.1, 2.6.1.5, 2.6.1.57
   2-Oxoglutarate + L-Tyrosine <-> 3-(4-Hydroxyphenyl)pyruvate + L-Glutamate  (cytosol)
   Genes: YP_006118911.1 or YP_006119209.1 or YP_006119781.1 or YP_006122392.1

18. Indolepyruvate ferredoxin oxidoreductase (phenylpyvurate)
   Coenzyme A + Phenylpyruvate + Ferredoxin (oxidized form 4:2) <-> CO2 + H+ + Phenylacetyl-CoA + Ferredoxin (reduced form 4:2)  (cytosol)

19. Chorismate mutase, EC 5.4.99.5
   Chorismate -> Prephenate  (cytosol)
   Genes: YP_006120932.1 or YP_006120933.1

20. Prephenate dehydrogenase, EC 1.3.1.12
   Nicotinamide adenine dinucleotide + Prephenate -> 3-(4-Hydroxyphenyl)pyruvate + CO2 + Nicotinamide adenine dinucleotide - reduced  (cytosol)
   Genes: YP_006120933.1

21. Prephenate dehydratase, EC 4.2.1.91
   H+ + Prephenate -> CO2 + H2O + Phenylpyruvate  (cytosol)
   Genes: YP_006120932.1

22. Quinate dehydrogenase, EC 1.1.1.282
   Nicotinamide adenine dinucleotide + Quinate <-> 3-Dehydroquinate + 2 H+ + Nicotinamide adenine dinucleotide - reduced  (cytosol)
   Genes: YP_006120053.1

23. Phospho-L-tyrosine phosphatase (periplasmic)
   H2O + Phosphotyrosine -> Phosphate + L-Tyrosine  (periplasm)
   Genes: YP_006122402.1

Subsystem: Tyrosine, Tryptophan, and Phenylalanine Metabolism